A KEGG organism pathway
Organism: Rhodopseudomonas palustris BisA53 (Prokaryotes > Bacteria > Alphaproteobacteria > Rhodopseudomonas)
Genes are placed on KEGG's reference pathway by orthology. The organism may not use every step.

Reaction sequence 1 (genes listed for only part of it):
Step 1: Pyruvate => (R)-2-Methylmalate. Reaction R07399. No gene is listed for this step.
Step 2: (R)-2-Methylmalate <=> 2-Methylmaleate. (R)-2-Methylmalate <=> 2-Methylmaleate + H2O (R03896, EC 4.2.1.35). Catalysed by 3-isopropylmalate/(R)-2-methylmalate dehydratase large subunit: RPE_0332; 3-isopropylmalate/(R)-2-methylmalate dehydratase small subunit: RPE_0339.
Step 3: 2-Methylmaleate <=> D-erythro-3-Methylmalate. 2-Methylmaleate + H2O <=> D-erythro-3-Methylmalate (R03898, EC 4.2.1.35). Catalysed by 3-isopropylmalate/(R)-2-methylmalate dehydratase large subunit: RPE_0332; 3-isopropylmalate/(R)-2-methylmalate dehydratase small subunit: RPE_0339.
Step 4: D-erythro-3-Methylmalate <=> 2-Oxobutanoate. 2-Oxobutanoate + CO2 + NADH + H+ <=> D-erythro-3-Methylmalate + NAD+ (R00994, EC 1.1.1.85). Catalysed by 3-isopropylmalate dehydrogenase: RPE_0480.

Further reactions:
  Pyruvate => Parapyruvate. Parapyruvate <=> 2 Pyruvate (R00008, EC 4.1.3.17). Catalysed by 4-hydroxy-4-methyl-2-oxoglutarate aldolase: RPE_0747.
  Pyruvate => (S)-2-Acetolactate. (S)-2-Acetolactate + CO2 <=> 2 Pyruvate (R00226, EC 2.2.1.6). Catalysed by acetolactate synthase I/II/III large subunit: RPE_1801, RPE_2004, RPE_2187, RPE_4300; acetolactate synthase I/III small subunit: RPE_2189.
  Itaconate <=> Itaconyl-CoA. ATP + Itaconate + CoA <=> ADP + Orthophosphate + Itaconyl-CoA (R02404, EC 6.2.1.5). Catalysed by succinyl-CoA synthetase alpha subunit: RPE_0298, RPE_3202; succinyl-CoA synthetase beta subunit: RPE_0299, RPE_3203.
  Itaconyl-CoA <=> Itaconate. Succinyl-CoA + Itaconate <=> Succinate + Itaconyl-CoA (R02407, EC 2.8.3.-). Catalysed by itaconate CoA-transferase: RPE_4307.
  (S)-2-Methylmalate <=> (3S)-Citramalyl-CoA. Succinyl-CoA + (S)-2-Methylmalate <=> Succinate + (3S)-Citramalyl-CoA (R03154, EC 2.8.3.22). Catalysed by itaconate CoA-transferase: RPE_4307.

Name of this pathway: C5-Branched dibasic acid metabolism - Rhodopseudomonas palustris BisA53
KEGG pathway rpe00660
Class: Metabolism > Carbohydrate metabolism
